One subsystem of Skeletal Muscle ['T1(81365)'] (ACabbia/tissueModels-distance), a genome-scale metabolic model of an organism or community that the file does not name: 5 reactions and 3 genes.
The model file names no subsystems; reactions are grouped by the subsystem or pathway that their identifiers have in BiGG, VMH, KEGG or MetaCyc, so a group may be only a fragment of its pathway.

reaction | equation | compartment | EC | gene rule | PMID
Fe(III) reduction (ascorbate) | L-ascorbate + 2 iron(3+) → dehydroascorbide(1-) + 2 iron(2+) + 2 H+ | extracellular space | - | HGNC:20797 | -
5-Aminolevulinate mitochondrial transport | 5-aminolevulinic acid [cytoplasm] ⇌ 5-aminolevulinic acid [mitochondrion] | several | - | - | -
protoporphyrinogen IX mitochondrial transport | protoporphyrinogen(2-) [cytoplasm] ⇌ protoporphyrinogen(2-) [mitochondrion] | several | - | - | -
protoporphyrinogen oxidase, mitochondrial | 3 dioxygen + 2 protoporphyrinogen(2-) → 6 H2O + 2 protoporphyrinate | mitochondrion | 1.3.3.4 | HGNC:9280 | -
Ferrochelatase, mitochondrial | iron(2+) + protoporphyrinate → 2 H+ + ferroheme b | mitochondrion | 4.99.1.1 | HGNC:3647 | -

Subsystem: Heme Biosynthesis